Pathway: Lysine biosynthesis - Cutibacterium acnes KCOM 1861 (= ChDC B594)
KEGG pathway cacn00300
Organism: Cutibacterium acnes KCOM 1861 (= ChDC B594) (Prokaryotes > Bacteria > Actinomycetota > Cutibacterium)
Genes are placed on KEGG's reference pathway by orthology. The organism may not use every step.
Class: Metabolism > Amino acid metabolism

## Lysine biosynthesis, succinyl-DAP pathway, aspartate => lysine (module M00016, complete in this genome)
(1) L-Aspartate => 4-Phospho-L-aspartate. ATP + L-Aspartate <=> ADP + 4-Phospho-L-aspartate (R00480, EC 2.7.2.4). Catalysed by aspartate kinase: RN83_10980.
(2) 4-Phospho-L-aspartate => L-Aspartate 4-semialdehyde. L-Aspartate 4-semialdehyde + Orthophosphate + NADP+ <=> 4-Phospho-L-aspartate + NADPH + H+ (R02291, EC 1.2.1.11). Catalysed by aspartate-semialdehyde dehydrogenase: RN83_02060.
(3) L-Aspartate 4-semialdehyde => (2S,4S)-4-Hydroxy-2,3,4,5-tetrahydrodipicolinate. L-Aspartate 4-semialdehyde + Pyruvate <=> (2S,4S)-4-Hydroxy-2,3,4,5-tetrahydrodipicolinate + H2O (R10147, EC 4.3.3.7). Catalysed by 4-hydroxy-tetrahydrodipicolinate synthase: RN83_03730, RN83_10305.
(4) (2S,4S)-4-Hydroxy-2,3,4,5-tetrahydrodipicolinate => 2,3,4,5-Tetrahydrodipicolinate. 2,3,4,5-Tetrahydrodipicolinate + NAD+ + H2O <=> (2S,4S)-4-Hydroxy-2,3,4,5-tetrahydrodipicolinate + NADH + H+ (R04198, EC 1.17.1.8). Catalysed by 4-hydroxy-tetrahydrodipicolinate reductase: RN83_07825. Alternatively: 2,3,4,5-Tetrahydrodipicolinate + NADP+ + H2O <=> (2S,4S)-4-Hydroxy-2,3,4,5-tetrahydrodipicolinate + NADPH + H+ (R04199, EC 1.17.1.8). Catalysed by 4-hydroxy-tetrahydrodipicolinate reductase: RN83_07825.
(5) 2,3,4,5-Tetrahydrodipicolinate => N-Succinyl-2-L-amino-6-oxoheptanedioate. Succinyl-CoA + 2,3,4,5-Tetrahydrodipicolinate + H2O <=> CoA + N-Succinyl-2-L-amino-6-oxoheptanedioate (R04365, EC 2.3.1.117). Catalysed by 2,3,4,5-tetrahydropyridine-2,6-dicarboxylate N-succinyltransferase: RN83_03675.
(6) N-Succinyl-2-L-amino-6-oxoheptanedioate <=> N-Succinyl-LL-2,6-diaminoheptanedioate. N-Succinyl-LL-2,6-diaminoheptanedioate + 2-Oxoglutarate <=> N-Succinyl-2-L-amino-6-oxoheptanedioate + L-Glutamate (R04475, EC 2.6.1.17). Catalysed by acetylornithine/N-succinyldiaminopimelate aminotransferase: argD (RN83_07155).
(7) N-Succinyl-LL-2,6-diaminoheptanedioate => LL-2,6-Diaminoheptanedioate. N-Succinyl-LL-2,6-diaminoheptanedioate + H2O <=> Succinate + LL-2,6-Diaminoheptanedioate (R02734, EC 3.5.1.18). Catalysed by succinyl-diaminopimelate desuccinylase: RN83_03700.
(8) LL-2,6-Diaminoheptanedioate <=> meso-2,6-Diaminoheptanedioate (R02735, EC 5.1.1.7). Catalysed by diaminopimelate epimerase: RN83_05460.
(9) meso-2,6-Diaminoheptanedioate => L-Lysine. meso-2,6-Diaminoheptanedioate <=> L-Lysine + CO2 (R00451, EC 4.1.1.20). Catalysed by diaminopimelate decarboxylase: RN83_06670.

## Further reactions
* 2-Oxoadipate <=> L-2-Aminoadipate. L-2-Aminoadipate + 2-Oxoglutarate <=> 2-Oxoadipate + L-Glutamate (R01939, EC 2.6.1.39). Catalysed by 2-aminoadipate transaminase: RN83_00325.
* meso-2,6-Diaminoheptanedioate => UDP-N-acetylmuramoyl-L-alanyl-gamma-D-glutamyl-meso-2,6-diaminopimelate. ATP + UDP-N-acetylmuramoyl-L-alanyl-D-glutamate + meso-2,6-Diaminoheptanedioate <=> ADP + Orthophosphate + UDP-N-acetylmuramoyl-L-alanyl-gamma-D-glutamyl-meso-2,6-diaminopimelate (R02788, EC 6.3.2.13). Catalysed by UDP-N-acetylmuramoyl-L-alanyl-D-glutamate--2,6-diaminopimelate ligase: RN83_04330.
* UDP-N-acetylmuramoyl-L-alanyl-gamma-D-glutamyl-meso-2,6-diaminopimelate => UDP-N-acetylmuramoyl-L-alanyl-D-glutamyl-6-carboxy-L-lysyl-D-alanyl-D-alanine. ATP + UDP-N-acetylmuramoyl-L-alanyl-gamma-D-glutamyl-meso-2,6-diaminopimelate + D-Alanyl-D-alanine <=> ADP + Orthophosphate + UDP-N-acetylmuramoyl-L-alanyl-D-glutamyl-6-carboxy-L-lysyl-D-alanyl-D-alanine (R04617, EC 6.3.2.10). Catalysed by UDP-N-acetylmuramoyl-tripeptide--D-alanyl-D-alanine ligase: RN83_04335.
* L-Homoserine <=> L-Aspartate 4-semialdehyde. L-Homoserine + NAD+ <=> L-Aspartate 4-semialdehyde + NADH + H+ (R01773, EC 1.1.1.3). Catalysed by homoserine dehydrogenase: RN83_06665.
* L-Homoserine <=> L-Aspartate 4-semialdehyde. L-Homoserine + NADP+ <=> L-Aspartate 4-semialdehyde + NADPH + H+ (R01775, EC 1.1.1.3). Catalysed by homoserine dehydrogenase: RN83_06665.

## Modules complete in this genome
* Lysine biosynthesis, succinyl-DAP pathway, aspartate => lysine (M00016)
